Path2Models BMID000000141498: Phenylalanine, tyrosine and tryptophan biosynthesis
Organism: Stenotrophomonas maltophilia JV3
32 reactions and 23 genes.
The model assigns no subsystems; reactions are grouped by the KEGG pathway of their KEGG reaction, so a group may be only a fragment of its pathway. Arrows are two-way because the pipeline did not curate directions.

- H2O + D-glyceraldehyde 3-phosphate + L-tryptophan zwitterion <=> L-serine + (1S,2R)-1-C-(indol-3-yl)glycerol 3-phosphate(2-) in the intracellular. L-serine hydro-lyase [adding 1-C-(indol-3-yl)glycerol 3-phosphate; L-tryptophan and glyceraldehyde-3-phosphate-forming] (EC 4.2.1.20), encoded by BurJV3_2867 or BurJV3_2869.
- indole + D-glyceraldehyde 3-phosphate <=> (1S,2R)-1-C-(indol-3-yl)glycerol 3-phosphate(2-) in the intracellular. (1S,2R)-1-C-(indol-3-yl)glycerol 3-phosphate D-glyceraldehyde-3-phosphate-lyase (EC 4.1.2.8, 4.2.1.20), encoded by BurJV3_2867.
- H(+) + 1-(2-carboxylatophenylamino)-1-deoxy-D-ribulose 5-phosphate(3-) <=> CO(2) + H2O + (1S,2R)-1-C-(indol-3-yl)glycerol 3-phosphate(2-) in the intracellular. 1-(2-Carboxyphenylamino)-1-deoxy-D-ribulose-5-phosphate carboxy-lyase(cyclizing) (EC 4.1.1.48), encoded by BurJV3_3751.
- H(+) + prephenate <=> CO(2) + H2O + keto-phenylpyruvate in the intracellular. prephenate hydro-lyase (decarboxylating; phenylpyruvate-forming) (EC 1.3.1.12, 4.2.1.51, 4.2.1.91), encoded by BurJV3_2552.
- H(+) + L-arogenate(1-) <=> CO(2) + H2O + L-phenylalanine in the intracellular. L-arogenate hydro-lyase (decarboxylating; L-phenylalanine-forming) (EC 4.2.1.51, 4.2.1.91), encoded by BurJV3_2552.
- prephenate + NAD(+) <=> NADH(2-) + CO(2) + 3-(4-hydroxyphenyl)pyruvate in the intracellular. Prephenate:NAD+ oxidoreductase(decarboxylating) (EC 1.3.1.12, 1.3.1.43, 1.3.1.52), encoded by BurJV3_1648.
- 2-oxoglutarate + L-tyrosine zwitterion <=> 3-(4-hydroxyphenyl)pyruvate + L-glutamate in the intracellular. L-tyrosine:2-oxoglutarate aminotransferase (EC 2.6.1.1, 2.6.1.5, 2.6.1.57, 2.6.1.9), encoded by BurJV3_1816 or BurJV3_2596 or BurJV3_0020.
- CO(2) + 3-(4-hydroxyphenyl)pyruvate + NADPH <=> NADP(+) + prephenate in the intracellular. Prephenate:NADP+ oxidoreductase(decarboxylating) (EC 1.3.1.13, 1.3.1.43), encoded by BurJV3_1648.
- H(+) + NADPH + 3-Dehydroshikimate <=> NADP(+) + shikimate in the intracellular. Shikimate:NADP+ 3-oxidoreductase (EC 1.1.1.25, 1.1.1.282), encoded by BurJV3_3903.
- H(+) + 3-phosphoshikimate + ADP <=> ATP + shikimate in the intracellular. ATP:shikimate 3-phosphotransferase (EC 2.7.1.71), encoded by BurJV3_3064.
- 3-Dehydroshikimate + pyrroloquinoline quinol(3-) <=> pyrroloquinoline quinone + shikimate in the intracellular. Shikimate:pyrroloquinoline-quinone 3-oxidoreductase (EC 1.1.5.8, 1.1.99.25), encoded by BurJV3_3903.
- H(+) + NADH(2-) + 3-Dehydroshikimate <=> shikimate + NAD(+) in the intracellular. shikimate:NAD+ 3-oxidoreductase (EC 1.1.1.-, 1.1.1.25, 1.1.1.282), encoded by BurJV3_3903.
- H2O + NAD(+) + L-phenylalanine <=> H(+) + NADH(2-) + NH4(+) + keto-phenylpyruvate in the intracellular. L-phenylalanine:NAD+ oxidoreductase (deaminating) (EC 1.4.1.20, 1.4.1.9), encoded by BurJV3_0020 or BurJV3_1816 or BurJV3_2596.
- H(+) + anthranilate + H2O + pyruvate <=> NH4(+) + chorismate(2-) in the intracellular. chorismate pyruvate-lyase (amino-accepting; anthranilate-forming) (EC 4.1.3.27), encoded by BurJV3_0895 or BurJV3_3753 or BurJV3_3755.
- chorismate(2-) + phosphate <=> 5-O-(1-carboxylatovinyl)-3-phosphonatoshikimate in the intracellular. 5-O-(1-Carboxyvinyl)-3-phosphoshikimate phosphate-lyase (chorismate-forming) (EC 4.2.3.5), encoded by BurJV3_2882.
- 3-phosphoshikimate + phosphoenolpyruvate <=> 5-O-(1-carboxylatovinyl)-3-phosphonatoshikimate + phosphate in the intracellular. Phosphoenolpyruvate:3-phosphoshikimate 5-O-(1-carboxyvinyl)-transferase (EC 2.5.1.19), encoded by BurJV3_2551.
- H(+) + anthranilate + pyruvate + L-glutamate <=> chorismate(2-) + L-glutamine zwitterion in the intracellular. Chorismate pyruvate-lyase (amino-accepting) (EC 4.1.3.27), encoded by BurJV3_0895 or BurJV3_3753 or BurJV3_3755.
- chorismate(2-) <=> prephenate in the intracellular. Chorismate pyruvatemutase (EC 5.4.99.5), encoded by BurJV3_2552.
- oxaloacetate + L-arogenate(1-) <=> L-aspartate(1-) + prephenate in the intracellular. L-arogenate:2-oxoglutarate aminotransferase (EC 2.6.1.57, 2.6.1.78), encoded by BurJV3_0020.
- 2-oxoglutarate + L-arogenate(1-) <=> prephenate + L-glutamate in the intracellular. L-arogenate:2-oxoglutarate aminotransferase (EC 2.6.1.79), encoded by BurJV3_0020.
- 2-oxoglutarate + L-phenylalanine <=> keto-phenylpyruvate + L-glutamate in the intracellular. L-Phenylalanine:2-oxoglutarate aminotransferase (EC 2.6.1.1, 2.6.1.24, 2.6.1.42, 2.6.1.5, 2.6.1.57, 2.6.1.58, 2.6.1.60, 2.6.1.7, 2.6.1.9), encoded by BurJV3_0020 or BurJV3_1816 or BurJV3_2596.
- H2O + dioxygen + L-phenylalanine <=> NH4(+) + keto-phenylpyruvate + hydrogen peroxide in the intracellular. L-Phenylalanine:oxygen oxidoreductase (deaminating) (EC 1.4.3.2), encoded by BurJV3_0020 or BurJV3_1816 or BurJV3_2596.
- H(+) + H2O + dioxygen + L-tyrosine zwitterion <=> H(+) + NH4(+) + 3-(4-hydroxyphenyl)pyruvate + hydrogen peroxide in the intracellular. L-Tyrosine:oxygen oxidoreductase (deaminating) (EC 1.4.3.2), encoded by BurJV3_0020 or BurJV3_1816 or BurJV3_2596.
- pyruvate + L-tyrosine zwitterion <=> 3-(4-hydroxyphenyl)pyruvate + L-alanine zwitterion in the intracellular. L-tyrosine:pyruvate aminotransferase (EC 2.6.1.58), encoded by BurJV3_0020 or BurJV3_1816 or BurJV3_2596.
- pyruvate + L-phenylalanine <=> keto-phenylpyruvate + L-alanine zwitterion in the intracellular. L-phenylalanine:pyruvate aminotransferase (EC 2.6.1.58), encoded by BurJV3_0020 or BurJV3_1816 or BurJV3_2596.
- 5,6,7,8-tetrahydrobiopterin + dioxygen + L-phenylalanine <=> H2O + D-erythro-7,8-dihydrobiopterin + L-tyrosine zwitterion in the intracellular. L-Phenylalanine,tetrahydrobiopterin:oxygen oxidoreductase (4-hydroxylating) (EC 1.14.16.1), encoded by BurJV3_0031.
- H2O + L-tryptophan zwitterion <=> indole + L-serine in the intracellular. L-serine hydro-lyase (adding indole; L-tryptophan-forming) (EC 4.2.1.122, 4.2.1.20), encoded by BurJV3_2869 or BurJV3_2867.
- H2O + D-erythrose 4-phosphate(2-) + phosphoenolpyruvate <=> 7-phospho-2-dehydro-3-deoxy-D-arabino-heptonate + phosphate in the intracellular. Phosphoenolpyruvate:D-erythrose-4-phosphate C-(1-carboxyvinyl)transferase (phosphate hydrolysing, 2-carboxy-2-oxoethyl-forming) (EC 2.5.1.54, 4.1.2.15), encoded by BurJV3_0790 or BurJV3_3653.
- (-)-3-dehydroquinate + phosphate <=> 7-phospho-2-dehydro-3-deoxy-D-arabino-heptonate in the intracellular. 2-Dehydro-3-deoxy-D-arabino-heptonate 7-phosphate phosphate-lyase (cyclyzing) (EC 4.2.3.4, 4.6.1.3), encoded by BurJV3_3065.
- anthranilate + 5-phosphoribosyl diphosphate <=> diphosphate(3-) + N-(5-phosphonato-beta-D-ribosyl)anthranilate in the intracellular. N-(5-Phospho-D-ribosyl)anthranilate:pyrophosphate phosphoribosyl-transferase (EC 2.4.2.18), encoded by BurJV3_3752.
- N-(5-phosphonato-beta-D-ribosyl)anthranilate <=> 1-(2-carboxylatophenylamino)-1-deoxy-D-ribulose 5-phosphate(3-) in the intracellular. N-(5-Phospho-beta-D-ribosyl)anthranilate ketol-isomerase (EC 5.3.1.24), encoded by BurJV3_2876.
- H2O + 3-Dehydroshikimate <=> (-)-3-dehydroquinate in the intracellular. 3-Dehydroquinate hydro-lyase (EC 4.2.1.10), encoded by BurJV3_0178 or BurJV3_3682.

Genes: BurJV3_2867, BurJV3_2869, BurJV3_1816, BurJV3_2596, BurJV3_0020, BurJV3_0031, BurJV3_0790, BurJV3_3653, BurJV3_2882, BurJV3_3751, BurJV3_2876, BurJV3_3752, BurJV3_0895, BurJV3_3753, BurJV3_3755, BurJV3_2552, BurJV3_1648, BurJV3_2551, BurJV3_3064, BurJV3_3903, BurJV3_0178, BurJV3_3682, BurJV3_3065